Path2Models BMID000000141677: Tryptophan metabolism
Organism: Azotobacter vinelandii (strain DJ / ATCC BAA-1303)
20 reactions and 32 genes.
The model assigns no subsystems; reactions are grouped by the KEGG pathway of their KEGG reaction, so a group may be only a fragment of its pathway. Arrows are two-way because the pipeline did not curate directions.

1. (S)-3-Hydroxybutanoyl-CoA hydro-lyase (MNXR1863_i), EC 4.2.1.-, 4.2.1.116, 4.2.1.17, 4.2.1.55
   H2O + crotonoyl-CoA(4-) <=> (S)-3-hydroxybutanoyl-CoA(4-)  (intracellular)
   Genes: Avin_10710 or Avin_14440 or MetaCyc_GJ0M_1068_MONOMER or MetaCyc_GJ0M_1070_MONOMER or MetaCyc_GJ0M_1355_MONOMER or MetaCyc_GJ0M_1769_MONOMER or MetaCyc_GJ0M_2113_MONOMER

2. (S)-3-Hydroxybutanoyl-CoA:NAD+ oxidoreductase (MNXR2899_i), EC 1.1.1.157, 1.1.1.211, 1.1.1.35
   H(+) + NADH(2-) + acetoacetyl-CoA(4-) <=> (S)-3-hydroxybutanoyl-CoA(4-) + NAD(+)  (intracellular)
   Genes: Avin_14440 or Avin_17350 or Avin_25220 or Avin_33790

3. 2-oxoadipate dehydrogenase complex (MNXR103_i), EC 1.2.1.52, 1.2.4.2, 1.8.1.4, 2.3.1.61
   CoA + 2-oxoadipate(2-) + NAD(+) <=> NADH(2-) + CO(2) + glutaryl-CoA(5-)  (intracellular)
   Genes: Avin_29770

4. Glutaryl-CoA:(acceptor) 2,3-oxidoreductase (decarboxylating) (MNXR58248_i), EC 1.3.8.6, 1.3.99.7
   CO(2) + crotonoyl-CoA(4-) + a reduced electron-transfer flavoprotein <=> Electron-transferring flavoprotein + glutaryl-CoA(5-)  (intracellular)
   Genes: Avin_24930

5. 2-Amino-3-carboxymuconate semialdehyde carboxy-lyase (MNXR55825_i), EC 4.1.1.45
   2 H(+) + cis,cis-2-amino-3-(3-oxoprop-1-enyl)but-2-enedioate <=> CO(2) + 2-aminomuconic 6-semialdehyde  (intracellular)

6. 2-Aminomuconate semialdehyde:NAD+ 6-oxidoreductase (MNXR30698_i), EC 1.2.1.32
   H2O + 2-aminomuconic 6-semialdehyde + NAD(+) <=> 2 H(+) + NADH(2-) + 2-Aminomuconate  (intracellular)
   Genes: Avin_08730 or MetaCyc_GJ0M_876_MONOMER or MetaCyc_GJ0M_3065_MONOMER

7. 2-aminomuconate aminohydrolase (MNXR56512_i), EC 3.5.99.5
   H(+) + H2O + 2-Aminomuconate <=> H(+) + NH4(+) + (3E)-2-oxohex-3-enedioate  (intracellular)

8. 5-Hydroxykynurenamine:oxygen oxidoreductase(deaminating)(flavin-containing) (MNXR280_i), EC 1.4.3.4
   H2O + 5-hydroxykynurenamine + dioxygen <=> NH4(+) + H2O + hydrogen peroxide + quinoline-4,6-diol  (intracellular)
   Genes: Avin_03220

9. 3-Hydroxykynurenamine:oxygen oxidoreductase(deaminating)(flavin-containing) (MNXR54910_i), EC 1.4.3.4
   dioxygen + 3-Hydroxykynurenamine <=> NH4(+) + hydrogen peroxide + quinoline-4,8-diol  (intracellular)
   Genes: Avin_03220

10. 5-Hydroxytryptamine:oxygen oxidoreductase(deaminating)(flavin-containing) (MNXR276_i), EC 1.4.3.21, 1.4.3.22, 1.4.3.4
   H(+) + H2O + serotonin + dioxygen <=> H(+) + (5-hydroxyindol-3-yl)acetaldehyde + NH4(+) + hydrogen peroxide  (intracellular)
   Genes: Avin_03220

11. 5-Hydroxyindoleacetaldehyde:NAD+ oxidoreductase (MNXR275_i), EC 1.2.1.3
   2 H(+) + NADH(2-) + (5-hydroxyindol-3-yl)acetate <=> (5-hydroxyindol-3-yl)acetaldehyde + H2O + NAD(+)  (intracellular)
   Genes: Avin_08000 or MetaCyc_GJ0M_519_MONOMER or MetaCyc_GJ0M_807_MONOMER or MetaCyc_GJ0M_2204_MONOMER or MetaCyc_GJ0M_4804_MONOMER

12. 5-hydroxyindoleacetaldehyde:oxygen oxidoreductase (MNXR274_i), EC 1.2.3.1
   H(+) + (5-hydroxyindol-3-yl)acetate + hydrogen peroxide <=> (5-hydroxyindol-3-yl)acetaldehyde + H2O + dioxygen  (intracellular)
   Genes: Avin_08000

13. R02670 (MNXR46091_i), EC 1.11.1.21, 1.11.1.6
   2 H(+) + 2 hydrogen peroxide + 2 superoxide + Cinnavalininate <=> 2 3-hydroxyanthranilate + 4 dioxygen  (intracellular)
   Genes: Avin_47920 or Avin_05880

14. 3-Hydroxyanthranilate:oxygen 3,4-oxidoreductase (decyclizing) (MNXR153_i), EC 1.13.11.6
   H(+) + cis,cis-2-amino-3-(3-oxoprop-1-enyl)but-2-enedioate <=> 3-hydroxyanthranilate + dioxygen  (intracellular)

15. Tryptamine:oxygen oxidoreductase(deaminating) (MNXR5148_i), EC 1.4.3.21, 1.4.3.22, 1.4.3.4
   H(+) + H2O + dioxygen + tryptaminium <=> H(+) + NH4(+) + hydrogen peroxide + indole-3-acetaldehyde  (intracellular)
   Genes: Avin_03220

16. Indole-3-acetaldehyde:NAD+ oxidoreductase (MNXR654_i), EC 1.2.1.3
   H2O + indole-3-acetaldehyde + NAD(+) <=> 2 H(+) + NADH(2-) + indole-3-acetate  (intracellular)
   Genes: Avin_08000 or MetaCyc_GJ0M_519_MONOMER or MetaCyc_GJ0M_807_MONOMER or MetaCyc_GJ0M_2204_MONOMER or MetaCyc_GJ0M_4804_MONOMER

17. 3-Indoleacetonitrile aminohydrolase (MNXR3912_i), EC 3.5.5.1
   H(+) + indole-3-acetonitrile + 2 H2O <=> H(+) + NH4(+) + indole-3-acetate  (intracellular)
   Genes: MetaCyc_GJ0M_4020_MONOMER or MetaCyc_GJ0M_4887_MONOMER

18. Acetyl-CoA:acetyl-CoA C-acetyltransferase (MNXR341_i), EC 2.3.1.16, 2.3.1.9
   CoA + acetoacetyl-CoA(4-) <=> 2 acetyl-CoA(4-)  (intracellular)
   Genes: Avin_07370 or Avin_14260 or Avin_16380 or Avin_17360 or Avin_22240 or Avin_23640

19. R04293 (MNXR4558_i)
   H2O + quinolinate(2-) <=> cis,cis-2-amino-3-(3-oxoprop-1-enyl)but-2-enedioate  (intracellular)

20. L-Tryptophan:2-oxoglutarate aminotransferase (MNXR32513_i), EC 2.6.1.27
   2-oxoglutarate + L-tryptophan zwitterion <=> 3-(indol-3-yl)pyruvate + L-glutamate  (intracellular)
   Genes: MetaCyc_GJ0M_2018_MONOMER